Fructose and mannose metabolism in Gardnerella vaginalis ATCC 14019
Subsystem of 525284.18 (emmamglass/bacterialvaginosis_interactions), a genome-scale metabolic model of Gardnerella vaginalis ATCC 14019. It holds 7 reactions and 7 genes.
The model file names no subsystems; reactions are grouped by the subsystem or pathway that their identifiers have in BiGG, VMH, KEGG or MetaCyc, so a group may be only a fragment of its pathway.
Identifiers like gvh:HMPREF9231_0350 are KEGG genes, often of other species, which seem to stand in for this genome's matching genes.

1. ATP:D-fructose 6-phosphotransferase, EC 2.7.1.1, 2.7.1.4
   D-Fructose + ATP <=> ADP + H+ + 6-O-phosphonato-beta-D-fructofuranose  (cytosol)
   Genes: gvh:HMPREF9231_0350

2. D-Mannose 6-phosphate 1,6-phosphomutase, EC 5.4.2.8
   D-Mannose1-phosphate <=> D-mannose-6-phosphate  (cytosol)
   Genes: hea:HL652_03140

3. L-fucose:NAD+ 1-oxidoreductase, EC 1.1.1.122
   L-Fucose + NAD <=> L-Fucono-1,5-lactone + NADH + H+  (cytosol)
   Genes: gvg:HMPREF0421_20694

4. Mannose-1-Phosphate Guanylyltransferase, EC 2.7.7.13
   GTP + D-Mannose1-phosphate => PPi + GDP-mannose  (cytosol)
   Genes: ful:C4N20_04100

5. D-Fructose 1-phosphate D-glyceraldehyde-3-phosphate-lyase, EC 4.1.2.13
   D-fructose-1-phosphate <=> D-Glyceraldehyde + Glycerone-phosphate  (cytosol)
   Genes: gvg:HMPREF0421_20056

6. L-Fuculose-1-Phosphate Lactaldehyde-Lyase, EC 4.1.2.17
   L-Fuculose1-phosphate <=> Glycerone-phosphate + L-Lactaldehyde  (cytosol)
   Genes: rpne:NCTC8284_00979

7. L-Fuconate hydro-lyase, EC 4.2.1.68
   L-Fuconate => 2-Dehydro-3-deoxy-L-fuconate + H2O  (cytosol)
   Genes: gvg:HMPREF0421_20695

Genes: gvh:HMPREF9231_0350, hea:HL652_03140, gvg:HMPREF0421_20694, ful:C4N20_04100, gvg:HMPREF0421_20056, gvg:HMPREF0421_20695, rpne:NCTC8284_00979